Nitrogen metabolism in Alistipes putredinis (metagenomic species pangenome msp_0090)
Subsystem of Gut microbiome atlas model msp_0090, a genome-scale metabolic model of Alistipes putredinis (metagenomic species pangenome msp_0090). It holds 4 reactions.
The model file names no subsystems; reactions are grouped by the subsystem or pathway that their identifiers have in BiGG, VMH, KEGG or MetaCyc, so a group may be only a fragment of its pathway.

- NADH + 2 H+ + Hydroxylamine → H2O + NAD + NH3 in the cytosol. Ammonia:(acceptor) oxidoreductase (EC 1.7.1.10, 1.7.99.1), no gene assigned.
- ADP + Carbamoylphosphate → ATP + H+ + Carbamate in the cytosol. ATP:carbamate phosphotransferase (EC 2.7.2.2), no gene assigned.
- 16 H2O + 16 ATP + N2 + 8 Reducedferredoxin ⇌ 16 ADP + 16 Phosphate + 2 NH3 + 6 H+ + 8 Oxidizedferredoxin + H2 in the cytosol. reduced ferredoxin:dinitrogen oxidoreductase (ATP-hydrolysing) (EC 1.18.6.1), no gene assigned.
- O2 + FMNH2 + Ethylnitronate → H2O + FMN + Acetaldehyde + Nitrite in the cytosol. ethylnitronate:oxygen 2-oxidoreductase (nitrite-forming) (EC 1.13.12.16), no gene assigned.